One subsystem of Model Exported from COBRA Toolbox (hongzhonglu/yeast_GEM_multi_omics_analysis), a genome-scale metabolic model of Saccharomyces cerevisiae S288C: 11 reactions and 54 genes.

- ADP + 3 H+ + phosphate -> ATP + 2 H+ + H2O in the cytoplasm. ATP synthase, encoded by ATP8 and ATP6 and OLI1 and ATP1 and ATP3 and ATP16 and ATP5 and ATP17 and ATP2 and ATP7 and ATP14 and ATP18 and ATP4 and ATP15 and TIM11 and ATP20 and ATP19.
- diphosphate + H2O -> H+ + 2 phosphate in the cytoplasm. inorganic diphosphatase, encoded by IPP1.
- diphosphate + H2O -> H+ + 2 phosphate in the cytoplasm. inorganic diphosphatase, encoded by PPA2.
- H+ + NADH + ubiquinone-6 -> NAD + ubiquinol-6 in the cytoplasm. NADH dehydrogenase, cytosolic/mitochondrial, encoded by NDE2 or NDE1.
- H+ + NADH + ubiquinone-6 -> NAD + ubiquinol-6 in the cytoplasm. NADH:ubiquinone oxidoreductase, encoded by NDI1.
- H2O + polyphosphate <-> H+ + 2 phosphate in the cytoplasm. polyphosphate phosphohydrolase, v, encoded by PPX1 or PPN1. Volatile esters and polyphosphate curation (PR #337)
- H2O + polyphosphate <-> H+ + 2 phosphate in the cytoplasm. polyphosphate phosphohydrolase, m, encoded by PPX1 or PPN1. Volatile esters and polyphosphate curation (PR #337)
- H2O + polyphosphate <-> H+ + 2 phosphate in the cytoplasm. polyphosphate phosphohydrolase, n, encoded by PPX1 or PPN1. Volatile esters and polyphosphate curation (PR #337)
- ferrocytochrome c + 1.266 H+ + 0.25 oxygen -> ferricytochrome c + 0.633 H+ + 0.5 H2O in the cytoplasm. ferrocytochrome-c:oxygen oxidoreductase, encoded by (COX1 and COX2 and COX3 and COX9 and CYC7 and COX4 and COX13 and COX6 and COX5B and COX12 and COX8 and COX7) or (COX1 and COX2 and COX3 and COX9 and CYC7 and COX4 and COX13 and COX6 and COX12 and COX8 and COX7 and COX5A) or (COX1 and COX2 and COX3 and COX9 and COX4 and COX13 and COX6 and COX5B and CYC1 and COX12 and COX8 and COX7) or (COX1 and COX2 and COX3 and COX9 and COX4 and COX13 and COX6 and CYC1 and COX12 and COX8 and COX7 and COX5A) or (COX1 and COX2 and COX3 and COX9 and COX23 and COX20 and COX18 and COX16 and COX11 and COX19). MetaNetX ID curated (PR #220)
- 2 ferricytochrome c + 1.266 H+ + ubiquinol-6 -> 2 ferrocytochrome c + 2.532 H+ + ubiquinone-6 in the cytoplasm. ubiquinol:ferricytochrome c reductase, encoded by (COB and COR1 and QCR7 and RIP1 and CYC7 and QCR6 and QCR9 and QCR10 and QCR8 and CYT1 and QCR2) or (COB and COR1 and QCR7 and RIP1 and QCR6 and QCR9 and QCR10 and QCR8 and CYC1 and CYT1 and QCR2).
- 2 ferricytochrome c + 2 thiosulfate <-> 2 ferrocytochrome c + tetrathionate in the cytoplasm. thiosulfate:ferricytochrome-c oxidoreductase, no gene assigned. added after the Biolog update (PR #149); R00029;tetrathionate_S Source | MetaNetX ID curated (PR #220) | KEGG ID curated (PR #220) | model.S(2597,3743) curated (PR #222) | model.S(2598,3743) curated (PR #222)

Subsystem: Oxidative phosphorylation